Beta-alanine metabolism in Saccharomyces cerevisiae S288C
Subsystem of The Consensus Genome-Scale Metabolic Model of Yeast (hongzhonglu/digital_cell_course), a genome-scale metabolic model of Saccharomyces cerevisiae S288C. It holds 4 reactions and 3 genes.

1. aldehyde dehydrogenase (3-aminopropanal, NAD), EC 1.2.1.3
   3-aminopropanal + H2O + NAD → beta-alanine + 2 H+ + NADH  (cytoplasm)
   Genes: HFD1 [YMR110C] or ALD3 [YMR169C] or ALD2 [YMR170C]
   Evidence: PMID 12586697
   KEGG R00904; MetaNetX MNXR95748

2. beta-alanine:2-oxoglutarate aminotransferase, EC 2.6.1.19, 2.6.1.55
   2-oxoglutarate + beta-alanine ⇌ L-glutamate + 3-oxopropanoate  (cytoplasm)
   KEGG R00908; MetaNetX MNXR95862
   Note: metabolites observed in metabolomics data (PR #156)

3. 3-Oxopropanoate:NAD+ oxidoreductase (decarboxylating, CoA-acetylating), EC 1.2.1.-, 1.2.1.18, 1.2.1.27
   coenzyme A + NAD + 3-oxopropanoate → acetyl-CoA + carbon dioxide + NADH  (cytoplasm)
   KEGG R00705; MetaNetX MNXR101665
   Note: metabolites observed in metabolomics data (PR #156)

4. 3-Oxopropanoate:NADP+ oxidoreductase (decarboxylating, CoA-acetylating), EC 1.2.1.-, 1.2.1.18
   coenzyme A + NADP(+) + 3-oxopropanoate → acetyl-CoA + carbon dioxide + NADPH  (cytoplasm)
   KEGG R00706; MetaNetX MNXR106650
   Note: metabolites observed in metabolomics data (PR #156)

Genes: HFD1, ALD3, ALD2